Gut microbiome atlas model msp_0092: Fructose and mannose metabolism
Organism: Sutterella wadsworthensis 1 (metagenomic species pangenome msp_0092)
7 reactions.
The model file names no subsystems; reactions are grouped by the subsystem or pathway that their identifiers have in BiGG, VMH, KEGG or MetaCyc, so a group may be only a fragment of its pathway.

1. L-Fuculose-1-phosphate lactaldehyde-lyase (rxn01620), EC 4.1.2.17
   L-Fuculose1-phosphate ⇌ Glycerone-phosphate + L-Lactaldehyde  (cytosol)

2. Protein-N(pai)-phosphohistidine:sugar N(pai)-phosphotransferase (rxn06201), EC 2.7.1.69
   H+ + D-Mannose + Protein N-pros-phosphohistidine → D-mannose-6-phosphate + Protein histidine  (cytosol)

3. D-Mannose 6-phosphate 1,6-phosphomutase (rxn01329), EC 5.4.2.8
   D-mannose-6-phosphate ⇌ D-Mannose1-phosphate  (cytosol)

4. GTP:alpha-D-mannose-1-phosphate guanylyltransferase (rxn00641), EC 2.7.7.13
   GTP + D-Mannose1-phosphate ⇌ PPi + GDP-mannose  (cytosol)

5. Protein-N(pai)-phosphohistidine:sugar N(pai)-phosphotransferase (rxn06348), EC 2.7.1.69
   H+ + D-Fructose + Protein N-pros-phosphohistidine → D-fructose-1-phosphate + Protein histidine  (cytosol)

6. ATP:D-fructose-1-phosphate 6-phosphotransferase (rxn01492), EC 2.7.1.56
   ATP + D-fructose-1-phosphate → ADP + D-fructose-1,6-bisphosphate  (cytosol)

7. D-Fructose 1-phosphate D-glyceraldehyde-3-phosphate-lyase (rxn01870), EC 4.1.2.13
   D-fructose-1-phosphate → Glycerone-phosphate + D-Glyceraldehyde  (cytosol)